A KEGG organism pathway
Organism: Prodigiosinella aquatilis (Prokaryotes > Bacteria > Enterobacteria > Prodigiosinella)
Projected from a reference pathway through KEGG orthologs, so not all of it need apply to this organism.

Reaction sequence 1
Step 1: Sulfate => Adenylyl sulfate. ATP + Sulfate <=> Diphosphate + Adenylyl sulfate (R00529, EC 2.7.7.4). Catalysed by sulfate adenylyltransferase subunit 1: cysN (PCO85_18160); sulfate adenylyltransferase subunit 2: cysD (PCO85_18165).
Step 2: Adenylyl sulfate => 3'-Phosphoadenylyl sulfate. ATP + Adenylyl sulfate <=> ADP + 3'-Phosphoadenylyl sulfate (R00509, EC 2.7.1.25). Catalysed by adenylylsulfate kinase: cysC (PCO85_18155).
Step 3: 3'-Phosphoadenylyl sulfate => Sulfite. Thioredoxin + 3'-Phosphoadenylyl sulfate <=> Thioredoxin disulfide + Sulfite + Adenosine 3',5'-bisphosphate (R02021, EC 1.8.4.8). Catalysed by phosphoadenosine phosphosulfate reductase: cysH (PCO85_18175).
Step 4: Sulfite => Hydrogen sulfide. Hydrogen sulfide + 3 NADP+ + 3 H2O <=> Sulfite + 3 NADPH + 3 H+ (R00858, EC 1.8.1.2). Catalysed by sulfite reductase (NADPH) flavoprotein alpha-component: cysJ (PCO85_18185); sulfite reductase (NADPH) hemoprotein beta-component: cysI (PCO85_18180).

Further reactions
- Hydrogen sulfide => L-Cysteine. O-Acetyl-L-serine + Hydrogen sulfide <=> L-Cysteine + Acetate (R00897, EC 2.5.1.47). Catalysed by cysteine synthase: cysK (PCO85_04495), PCO85_04755, PCO85_06535.

Other genes on the map
- PCO85_11800: TQO small subunit DoxD [K05908; EC 1.8.5.2]

The pathway described above: Sulfur cycle - Prodigiosinella aquatilis
KEGG pathway prod01320
Class: Pathway map

Modules complete in this genome
- Cysteine biosynthesis, serine => cysteine (M00021)
- Assimilatory sulfate reduction, sulfate => H2S (M00176)
